Cardiolipin Biosynthesis CL(22:6(4Z,7Z,10Z,13Z,16Z,19Z)/18:2(9Z,12Z)/18:1(9Z)/18:1(11Z)) (SMP0030201, PW031079)

Organism: Homo sapiens
Category: Metabolic

Summary
Cardiolipin (CL) is an important component of the inner mitochondrial membrane where it constitutes about 20% of the total lipid composition. It is essential for the optimal function of numerous enzymes that are involved in mitochondrial energy metabolism. (Wikipedia) Cardiolipin biosynthesis occurs mainly in the mitochondria, but there also exists an alternative synthesis route for CDP-diacylglycerol that takes place in the endoplasmic reticulum. This second route may supplement this pathway. All membrane-localized enzymes are coloured dark green in the image. First, dihydroxyacetone phosphate (or glycerone phosphate) from glycolysis is used by the cytosolic enzyme glycerol-3-phosphate dehydrogenase [NAD(+)] to synthesize sn-glycerol 3-phosphate. Second, the mitochondrial outer membrane enzyme glycerol-3-phosphate acyltransferase esterifies an acyl-group to the sn-1 position of sn-glycerol 3-phosphate to form 1-acyl-sn-glycerol 3-phosphate (lysophosphatidic acid or LPA). Third, the enzyme 1-acyl-sn-glycerol-3-phosphate acyltransferase converts LPA into phosphatidic acid (PA or 1,2-diacyl-sn-glycerol 3-phosphate) by esterifying an acyl-group to the sn-2 position of the glycerol backbone. PA is then transferred to the inner mitochondrial membrane to continue cardiolipin synthesis. Fourth, magnesium-dependent phosphatidate cytidylyltransferase catalyzes the conversion of PA into CDP-diacylglycerol. Fifth, CDP-diacylglycerol--glycerol-3-phosphate 3-phosphatidyltransferase synthesizes phosphatidylglycerophosphate (PGP). Sixth, phosphatidylglycerophosphatase and protein-tyrosine phosphatase dephosphorylates PGP to form phosphatidylglycerol (PG). Last, cardiolipin synthase catalyzes the synthesis of cardiolipin by transferring a phosphatidyl group from a second CDP-diacylglycerol to PG. It requires a divalent metal cation cofactor.

Steps
1. NADH + Dihydroxyacetone phosphate + Hydrogen Ion => NAD + Glycerol 3-phosphate; catalyst: Glycerol-3-phosphate dehydrogenase [NAD(+)], cytoplasmic (GPD1)
2. Docosahexaenoyl-CoA + Glycerol 3-phosphate => Coenzyme A + LPA(22:6(4Z,7Z,10Z,13Z,16Z,19Z)/0:0); catalyst: Glycerol-3-phosphate acyltransferase 1, mitochondrial (GPAM)
3. Linoleoyl-CoA + LPA(22:6(4Z,7Z,10Z,13Z,16Z,19Z)/0:0) => Coenzyme A + PA(22:6(4Z,7Z,10Z,13Z,16Z,19Z)/18:2(9Z,12Z)); catalyst: 1-acyl-sn-glycerol-3-phosphate acyltransferase epsilon (AGPAT5)
4. Cytidine triphosphate + PA(22:6(4Z,7Z,10Z,13Z,16Z,19Z)/18:2(9Z,12Z)) => CDP-DG(22:6(4Z,7Z,10Z,13Z,16Z,19Z)/18:2(9Z,12Z)) + Pyrophosphate; catalyst: Phosphatidate cytidylyltransferase 2 (CDS2); EC 2.7.7.41
5. CDP-DG(22:6(4Z,7Z,10Z,13Z,16Z,19Z)/18:2(9Z,12Z)) + Glycerol 3-phosphate => Cytidine monophosphate + PGP(22:6(4Z,7Z,10Z,13Z,16Z,19Z)/18:2(9Z,12Z)); catalyst: CDP-diacylglycerol--glycerol-3-phosphate 3-phosphatidyltransferase, mitochondrial (PGS1); EC 2.7.8.5
6. Water + PGP(22:6(4Z,7Z,10Z,13Z,16Z,19Z)/18:2(9Z,12Z)) => Phosphate + PG(22:6(4Z,7Z,10Z,13Z,16Z,19Z)/18:2(9Z,12Z)); catalyst: Phosphatidylglycerophosphatase and protein-tyrosine phosphatase 1 (PTPMT1)
7. CDP-DG(18:1(9Z)/18:1(11Z)) + PG(22:6(4Z,7Z,10Z,13Z,16Z,19Z)/18:2(9Z,12Z)) => Cytidine monophosphate + CL(22:6(4Z,7Z,10Z,13Z,16Z,19Z)/18:2(9Z,12Z)/18:1(9Z)/18:1(11Z)); catalyst: Cardiolipin synthase (CRLS1)

Linked pathways
Glycolysis via Dihydroxyacetone phosphate

Proteins
Phosphatidate cytidylyltransferase 2 (CDS2, O95674); Cardiolipin synthase (CRLS1, Q9UJA2); CDP-diacylglycerol--glycerol-3-phosphate 3-phosphatidyltransferase, mitochondrial (PGS1, Q32NB8); Glycerol-3-phosphate acyltransferase 1, mitochondrial (GPAM, Q9HCL2); Glycerol-3-phosphate dehydrogenase [NAD(+)], cytoplasmic (GPD1, P21695); Phosphatidylglycerophosphatase and protein-tyrosine phosphatase 1 (PTPMT1, Q8WUK0); 1-acyl-sn-glycerol-3-phosphate acyltransferase epsilon (AGPAT5, Q9NUQ2)

Metabolites
CDP-DG(18:1(9Z)/18:1(11Z)); CDP-DG(22:6(4Z,7Z,10Z,13Z,16Z,19Z)/18:2(9Z,12Z)); CL(22:6(4Z,7Z,10Z,13Z,16Z,19Z)/18:2(9Z,12Z)/18:1(9Z)/18:1(11Z)); Coenzyme A; Cytidine monophosphate; Cytidine triphosphate; Dihydroxyacetone phosphate; Docosahexaenoyl-CoA; Glycerol 3-phosphate; Hydrogen Ion; LPA(22:6(4Z,7Z,10Z,13Z,16Z,19Z)/0:0); Linoleoyl-CoA; NAD; NADH; PA(22:6(4Z,7Z,10Z,13Z,16Z,19Z)/18:2(9Z,12Z)); PG(22:6(4Z,7Z,10Z,13Z,16Z,19Z)/18:2(9Z,12Z)); PGP(22:6(4Z,7Z,10Z,13Z,16Z,19Z)/18:2(9Z,12Z)); Phosphate; Pyrophosphate; Water

References
PMID 16678169, PMID 21173190, PMID 22409430, PMID 18238778, PMID 16460752, PMID 24549054, PMID 7772607, PMID 14702039, PMID 17974005